One subsystem of 487215.4 (emmamglass/PATHGENN), a genome-scale metabolic model of Streptococcus pyogenes Alab49: 12 reactions and 11 genes.
The model file names no subsystems; reactions are grouped by the subsystem or pathway that their identifiers have in BiGG, VMH, KEGG or MetaCyc, so a group may be only a fragment of its pathway.
The model names genes by KEGG entries, such as piv:NCTC13079_00754. These are probably homologs, not this organism's own genes.

reaction | equation | compartment | EC | gene rule | PMID
(E)-4-hydroxy-3-methylbut-2-en-1-yl diphosphate reductase | 1-Hydroxy-2-methyl-2-butenyl 4-diphosphate + NADH + H+ → H2O + NAD + DMAPP | cytosol | 1.17.1.2 | piv:NCTC13079_00754 or sth:STH1670 | -
Isopentenylpyrophosphate Isomerase | Isopentenyldiphosphate ⇌ DMAPP | cytosol | 5.3.3.2 | spy:SPy_0879 | -
(2E,6E)-farnesyl diphosphate synthetase | Isopentenyldiphosphate + DMAPP → PPi + H+ + Geranyldiphosphate | cytosol | 2.5.1.1 | stz:SPYALAB49_001213 | -
(2E,6E)-farnesyl diphosphate synthase | Geranyldiphosphate + Isopentenyldiphosphate → Farnesyldiphosphate + PPi + H+ | cytosol | 2.5.1.10 | stz:SPYALAB49_001213 | -
Trans,Trans-Farnesyl-Diphosphate:Isopentenyl-Diphosphate Farnesyltranstransferase | Isopentenyldiphosphate + Farnesyldiphosphate → Geranylgeranyl diphosphate + PPi + H+ | cytosol | 2.5.1.29 | stz:SPYALAB49_001213 | -
(E)-4-hydroxy-3-methylbut-2-en-1-yl diphosphate reductase | NADPH + H+ + 1-Hydroxy-2-methyl-2-butenyl 4-diphosphate → H2O + NADP + Isopentenyldiphosphate | cytosol | 1.17.1.2 | piv:NCTC13079_00754 or sth:STH1670 | -
Di-Trans,Poly-Cis-Decaprenyl-Diphosphate:Isopentenyl-Diphosphate | trans,trans,cis-Geranylgeranyl diphosphate + 7 Isopentenyldiphosphate → Bactoprenyl diphosphate + 7 PPi + 7 H+ | cytosol | 2.5.1.31 | spy:SPy_1965 | -
Cdp-Me Kinase | 4--cytidine5-diphospho-2-C-methyl-D-erythritol + ATP ⇌ 2-phospho-4--cytidine5-diphospho-2-C-methyl-D-erythritol + ADP + H+ | cytosol | 2.7.1.148 | sds:SDEG_0125 or sdg:SDE12394_00460 | -
Atp:(R)-5-Phosphomevalonate Phosphotransferase | 5-phosphomevalonate + ATP + H+ ⇌ 5-diphosphomevalonate + ADP | cytosol | 2.7.4.2 | stz:SPYALAB49_000710 | -
Atp:(R)-5-Diphosphomevalonate Carboxy-Lyase (Adding Atp; Isopentenyl-Diphosphate-Forming) | 5-diphosphomevalonate + ATP → Isopentenyldiphosphate + ADP + Phosphate + CO2 | cytosol | 4.1.1.33 | sph:MGAS10270_Spy0741 | -
Hydroxymethylglutaryl-Coa Reductase | Mevalonic acid + 2 NAD + CoA ⇌ 2 NADH + 2 H+ + HMG-CoA | cytosol | 1.1.1.88 | spg:SpyM3_0599 | -
1-Deoxy-D-xylulose-5-phosphate isomeroreductase | 2-C-methyl-D-erythritol4-phosphate + NADP ⇌ 1-deoxy-D-xylulose5-phosphate + NADPH + H+ | cytosol | 1.1.1.267 | psim:KR76_10670 | -

Subsystem: Terpenoid backbone biosynthesis